Tyrosine metabolism in Candidatus Carsonella ruddii CS isolate Thao2000
Subsystem of Path2Models BMID000000142696, a genome-scale metabolic model of Candidatus Carsonella ruddii CS isolate Thao2000. It holds 3 reactions and 1 gene.
The model assigns no subsystems; reactions are grouped by the KEGG pathway of their KEGG reaction, so a group may be only a fragment of its pathway. Arrows are two-way because the pipeline did not curate directions.

1. L-tyrosine:2-oxoglutarate aminotransferase (MNXR32524_i), EC 2.6.1.1, 2.6.1.5, 2.6.1.57, 2.6.1.9
   2-oxoglutarate + L-tyrosine zwitterion <=> 3-(4-hydroxyphenyl)pyruvate + L-glutamate  (intracellular)
   Genes: A33Y_076

2. L-Tyrosine:oxygen oxidoreductase (deaminating) (MNXR14134_i), EC 1.4.3.2
   H(+) + H2O + dioxygen + L-tyrosine zwitterion <=> H(+) + NH4(+) + 3-(4-hydroxyphenyl)pyruvate + hydrogen peroxide  (intracellular)
   Genes: A33Y_076

3. L-tyrosine:pyruvate aminotransferase (MNXR18726_i), EC 2.6.1.58
   pyruvate + L-tyrosine zwitterion <=> 3-(4-hydroxyphenyl)pyruvate + L-alanine zwitterion  (intracellular)
   Genes: A33Y_076